One subsystem of AGORA2 Salmonella enterica subsp enterica serovar Montevideo str CT 02035278, a genome-scale metabolic model of Salmonella enterica subsp enterica serovar Montevideo str CT 02035278, version 2.01: 166 reactions and 24 genes (part 2 of 2).

reaction | equation | compartment | EC | gene rule | PMID
isotetradecanoyl-Phosphatidylglycerophosphate phosphohydrolase | Water + Phosphatidylglycerophosphate (12-methyltridecanoyl, iso-C14) => Phosphatidylglycerol (12-methyltridecanoyl, iso-C14) + hydrogenphosphate | cytosol | 3.1.3.27 | SEEM5278_RS35920 or SEEM5278_RS32840 | -
isopentadecanoyl-CDPdiacylglycerolsn-glycerol-3-phosphate 3-phosphatidyltransferase | CDP-1,2-diisopentadecanoylglycerol (13-methyl-tetradecanoyl, iso-C15) + Glycerol 3-phosphate => CMP + proton + Phosphatidylglycerophosphate (13-methyltetradecanoyl, iso-C15) | cytosol | 2.7.8.5 | SEEM5278_RS44470 | -
isopentadecanoyl-Phosphatidylglycerophosphate phosphohydrolase | Water + Phosphatidylglycerophosphate (13-methyltetradecanoyl, iso-C15) => Phosphatidylglycerol (13-methyltetradecanoyl, iso-C15) + hydrogenphosphate | cytosol | 3.1.3.27 | SEEM5278_RS35920 or SEEM5278_RS32840 | -
isohexadecanoyl-CDPdiacylglycerolsn-glycerol-3-phosphate 3-phosphatidyltransferase | CDP-1,2-diisohexadecanoylglycerol (14-methyl-pentadecanoyl, iso-C16) + Glycerol 3-phosphate => CMP + proton + Phosphatidylglycerophosphate (14-methylpentadecanoyl, iso-C16) | cytosol | 2.7.8.5 | SEEM5278_RS44470 | -
isohexadecanoyl-Phosphatidylglycerophosphate phosphohydrolase | Water + Phosphatidylglycerophosphate (14-methylpentadecanoyl, iso-C16) => Phosphatidylglycerol (14-methylpentadecanoyl, iso-C16) + hydrogenphosphate | cytosol | 3.1.3.27 | SEEM5278_RS35920 or SEEM5278_RS32840 | -
isoheptadecanoyl-CDPdiacylglycerol-serine O-phosphatidyltransferase | CDP-1,2-diisoheptadecanoylglycerol (15-methyl-hexadecanoyl, iso-C17) + L-serine => CMP + proton + Phosphatidylserine (15-methyl-hexadecanoyl, iso-C17) | cytosol | 2.7.8.8 | SEEM5278_RS32275 | -
isoheptadecanoyl-phosphatidylserine decarboxylase | proton + Phosphatidylserine (15-methyl-hexadecanoyl, iso-C17) => Carbon dioxide + Phosphatidylethanolamine (15-methyl-hexadecanoyl, iso-C17) | cytosol | 4.1.1.65 | SEEM5278_RS45095 | -
CDP-Diacylglycerol pyrophostatase (n-C12:0) | CDP-1,2-didodecanoylglycerol + Water => CMP + 2 proton + 1,2-didodecanoyl-sn-glycerol 3-phosphate | cytosol | 3.6.1.26 | SEEM5278_RS47240 or SEEM5278_RS41745 | -
CDP-Diacylglycerol pyrophostatase (n-C14:0) | CDP-1,2-ditetradecanoylglycerol + Water => CMP + 2 proton + 1,2-ditetradecanoyl-sn-glycerol 3-phosphate | cytosol | 3.6.1.26 | SEEM5278_RS47240 or SEEM5278_RS41745 | -
CDP-Diacylglycerol pyrophostatase (n-C14:1) | CDP-1,2-ditetradec-7-enoylglycerol + Water => CMP + 2 proton + 1,2-ditetradec-7-enoyl-sn-glycerol 3-phosphate | cytosol | 3.6.1.26 | SEEM5278_RS41745 or SEEM5278_RS47240 | -
CDP-Diacylglycerol pyrophostatase (n-C16:0) | CDP-1,2-dihexadecanoylglycerol + Water => CMP + 2 proton + 1,2-dihexadecanoyl-sn-glycerol 3-phosphate | cytosol | 3.6.1.26 | SEEM5278_RS47240 or SEEM5278_RS41745 | -
CDP-Diacylglycerol pyrophostatase (n-C16:1) | CDP-1,2-dihexadec-9-enoylglycerol + Water => CMP + 2 proton + 1,2-dihexadec-9-enoyl-sn-glycerol 3-phosphate | cytosol | 3.6.1.26 | SEEM5278_RS41745 or SEEM5278_RS47240 | -
CDP-Diacylglycerol pyrophostatase (n-C18:1) | CDP-1,2-dioctadec-11-enoylglycerol + Water => CMP + 2 proton + 1,2-dioctadec-11-enoyl-sn-glycerol 3-phosphate | cytosol | 3.6.1.26 | SEEM5278_RS41745 or SEEM5278_RS47240 | -
6-carboxyhexanoate-CoA ligase | ATP + Coenzyme A + Pimelate => AMP + Pimeloyl-CoA + Diphosphate | cytosol | 6.2.1.14 | - | -
diacylglycerol kinase (n-C12:0) | 1,2-Diacyl-sn-glycerol (didodecanoyl, n-C12:0) + ATP => ADP + proton + 1,2-didodecanoyl-sn-glycerol 3-phosphate | cytosol | 2.7.1.107 | SEEM5278_RS28110 | -
diacylglycerol kinase (n-C14:0) | 1,2-Diacyl-sn-glycerol (ditetradecanoyl, n-C14:0) + ATP => ADP + proton + 1,2-ditetradecanoyl-sn-glycerol 3-phosphate | cytosol | 2.7.1.107 | SEEM5278_RS28110 | -
diacylglycerol kinase (n-C14:1) | 1,2-Diacyl-sn-glycerol (ditetradec-7-enoyl, n-C14:1) + ATP => ADP + proton + 1,2-ditetradec-7-enoyl-sn-glycerol 3-phosphate | cytosol | 2.7.1.107 | SEEM5278_RS28110 | -
diacylglycerol kinase (n-C16:0) | 1,2-Diacyl-sn-glycerol (dihexadecanoyl, n-C16:0) + ATP => ADP + proton + 1,2-dihexadecanoyl-sn-glycerol 3-phosphate | cytosol | 2.7.1.107 | SEEM5278_RS28110 | -
diacylglycerol kinase (n-C16:1) | 1,2-Diacyl-sn-glycerol (dihexadec-9-enoyl, n-C16:1) + ATP => ADP + proton + 1,2-dihexadec-9-enoyl-sn-glycerol 3-phosphate | cytosol | 2.7.1.107 | SEEM5278_RS28110 | -
diacylglycerol kinase (n-C18:0) | 1,2-Diacyl-sn-glycerol (dioctadecanoyl, n-C18:0) + ATP => ADP + proton + 1,2-dioctadecanoyl-sn-glycerol 3-phosphate | cytosol | 2.7.1.107 | SEEM5278_RS28110 | -
diacylglycerol kinase (n-C18:1) | 1,2-Diacyl-sn-glycerol (dioctadec-11-enoyl, n-C18:1) + ATP => ADP + proton + 1,2-dioctadec-11-enoyl-sn-glycerol 3-phosphate | cytosol | 2.7.1.107 | SEEM5278_RS28110 | -
Glycerophosphodiester Phosphodiesterase (Glycerophosphocholine) | sn-Glycero-3-phosphocholine + Water => Choline + Glycerol 3-phosphate + proton | cytosol | 3.1.4.2, 3.1.4.46 | SEEM5278_RS42690 or SEEM5278_RS33690 | -
anteisoheptadecanoyl-Diacylglycerol kinase | 1,2-Dianteisoheptadecanoyl-sn-glycerol + ATP => ADP + proton + 1,2-dianteisoheptadecanoyl-sn-glycerol 3-phosphate (14-methyl-hexadecanoyl, anteiso-C17) | cytosol | 2.7.1.107 | SEEM5278_RS28110 | -
anteisopentadecanoyl-Diacylglycerol kinase | 1,2-Dianteisopentadecanoyl-sn-glycerol + ATP => ADP + proton + 1,2-dianteisopentadecanoyl-sn-glycerol 3-phosphate (12-methyl-tetradecanoyl, anteiso-C15) | cytosol | 2.7.1.107 | SEEM5278_RS28110 | -
isoheptadecanoyl-Diacylglycerol kinase | 1,2-Diisoheptadecanoyl-sn-glycerol + ATP => ADP + proton + 1,2-diisoheptadecanoyl-sn-glycerol 3-phosphate (15-methyl-hexadecanoyl, iso-C17) | cytosol | 2.7.1.107 | SEEM5278_RS28110 | -
isohexadecanoyl-Diacylglycerol kinase | 1,2-Diisohexadecanoyl-sn-glycerol + ATP => ADP + proton + 1,2-diisohexadecanoyl-sn-glycerol 3-phosphate (14-methyl-pentadecanoyl, iso-C16) | cytosol | 2.7.1.107 | SEEM5278_RS28110 | -
isopentadecanoyl-Diacylglycerol kinase | 1,2-Diisopentadecanoyl-sn-glycerol + ATP => ADP + proton + 1,2-diisopentadecanoyl-sn-glycerol 3-phosphate (13-methyl-tetradecanoyl, iso-C15) | cytosol | 2.7.1.107 | SEEM5278_RS28110 | -
isotetradecanoyl-Diacylglycerol kinase | 1,2-Diisotetradecanoyl-sn-glycerol + ATP => ADP + proton + 1,2-diisotetradecanoyl-sn-glycerol 3-phosphate (12-methyl-tridecanoyl, iso-C14) | cytosol | 2.7.1.107 | SEEM5278_RS28110 | -
Lysophospholipase L1 (2-acylglycerophosphoethanolamine, n-C12:0) | 1-Acyl-sn-glycero-3-phosphoethanolamine (n-C12:0) + Water => laurate + sn-Glycero-3-phosphoethanolamine + proton | cytosol | 3.1.1.5 | SEEM5278_RS46070 | -
Glycerophosphodiester phosphodiesterase (Glycerophosphoethanolamine) | sn-Glycero-3-phosphoethanolamine + Water => Ethanolamine + Glycerol 3-phosphate + proton | cytosol | 3.1.4.46 | SEEM5278_RS42690 or SEEM5278_RS33690 | -
Lysophospholipase L1 (2-acylglycerophosphoethanolamine, n-C14:0) | 1-Acyl-sn-glycero-3-phosphoethanolamine (n-C14:0) + Water => sn-Glycero-3-phosphoethanolamine + proton + tetradecanoate (n-C14:0) | cytosol | 3.1.1.5 | SEEM5278_RS46070 | -
Lysophospholipase L1 (2-acylglycerophosphoethanolamine, n-C14:1) | 1-Acyl-sn-glycero-3-phosphoethanolamine (n-C14:1) + Water => sn-Glycero-3-phosphoethanolamine + proton + tetradecenoate (n-C14:1) | cytosol | 3.1.1.5 | SEEM5278_RS46070 | -
Lysophospholipase L1 (2-acylglycerophosphoethanolamine, n-C16:0) | 1-Acyl-sn-glycero-3-phosphoethanolamine (n-C16:0) + Water => sn-Glycero-3-phosphoethanolamine + proton + Hexadecanoate (n-C16:0) | cytosol | 3.1.1.5 | SEEM5278_RS46070 | -
Lysophospholipase L1 (2-acylglycerophosphoethanolamine, n-C16:1) | 1-Acyl-sn-glycero-3-phosphoethanolamine (n-C16:1) + Water => sn-Glycero-3-phosphoethanolamine + proton + Hexadecenoate (n-C16:1) | cytosol | 3.1.1.5 | SEEM5278_RS46070 | -
Lysophospholipase L1 (2-acylglycerophosphoethanolamine, n-C18:0) | 1-Acyl-sn-glycero-3-phosphoethanolamine (n-C18:0) + Water => sn-Glycero-3-phosphoethanolamine + proton + octadecanoate (n-C18:0) | cytosol | 3.1.1.5 | SEEM5278_RS46070 | -
Lysophospholipase L1 (2-acylglycerophosphoethanolamine, n-C18:1) | 1-Acyl-sn-glycero-3-phosphoethanolamine (n-C18:1) + Water => sn-Glycero-3-phosphoethanolamine + proton + octadecenoate (n-C18:1) | cytosol | 3.1.1.5 | SEEM5278_RS46070 | -
Lysophospholipase L1 (2-acylglycerophosphoglycerol, n-C12:0) | 1-Acyl-sn-glycero-3-phosphoglycerol (n-C12:0) + Water => laurate + Glycerophosphoglycerol + proton | cytosol | 3.1.1.5 | SEEM5278_RS46070 | -
Glycerophosphodiester phosphodiesterase (Glycerophosphoglycerol) | Glycerophosphoglycerol + Water => Glycerol 3-phosphate + Glycerol + proton | cytosol | 3.1.4.46 | SEEM5278_RS42690 or SEEM5278_RS33690 | -
Lysophospholipase L1 (2-acylglycerophosphoglycerol, n-C14:0) | 1-Acyl-sn-glycero-3-phosphoglycerol (n-C14:0) + Water => Glycerophosphoglycerol + proton + tetradecanoate (n-C14:0) | cytosol | 3.1.1.5 | SEEM5278_RS46070 | -
Lysophospholipase L1 (2-acylglycerophosphoglycerol, n-C14:1) | 1-Acyl-sn-glycero-3-phosphoglycerol (n-C14:1) + Water => Glycerophosphoglycerol + proton + tetradecenoate (n-C14:1) | cytosol | 3.1.1.5 | SEEM5278_RS46070 | -
Lysophospholipase L1 (2-acylglycerophosphoglycerol, n-C16:0) | 1-Acyl-sn-glycero-3-phosphoglycerol (n-C16:0) + Water => Glycerophosphoglycerol + proton + Hexadecanoate (n-C16:0) | cytosol | 3.1.1.5 | SEEM5278_RS46070 | -
Lysophospholipase L1 (2-acylglycerophosphoglycerol, n-C16:1) | 1-Acyl-sn-glycero-3-phosphoglycerol (n-C16:1) + Water => Glycerophosphoglycerol + proton + Hexadecenoate (n-C16:1) | cytosol | 3.1.1.5 | SEEM5278_RS46070 | -
Lysophospholipase L1 (2-acylglycerophosphoglycerol, n-C18:0) | 1-Acyl-sn-glycero-3-phosphoglycerol (n-C18:0) + Water => Glycerophosphoglycerol + proton + octadecanoate (n-C18:0) | cytosol | 3.1.1.5 | SEEM5278_RS46070 | -
Lysophospholipase L1 (2-acylglycerophosphoglycerol, n-C18:1) | 1-Acyl-sn-glycero-3-phosphoglycerol (n-C18:1) + Water => Glycerophosphoglycerol + proton + octadecenoate (n-C18:1) | cytosol | 3.1.1.5 | SEEM5278_RS46070 | -
Lysophospholipase L2 (2-acylglycerophosphotidate, n-C12:0) | 2-dodecanoyl-sn-glycerol 3-phosphate + Water => laurate + Glycerol 3-phosphate + 2 proton | cytosol | 3.1.1.5 | SEEM5278_RS46070 | -
Lysophospholipase L2 (2-acylglycerophosphotidate, n-C14:0) | 2-tetradecanoyl-sn-glycerol 3-phosphate + Water => Glycerol 3-phosphate + 2 proton + tetradecanoate (n-C14:0) | cytosol | 3.1.1.5 | SEEM5278_RS46070 | -
Lysophospholipase L2 (2-acylglycerophosphotidate, n-C14:1) | 2-tetradec-7-enoyl-sn-glycerol 3-phosphate + Water => Glycerol 3-phosphate + 2 proton + tetradecenoate (n-C14:1) | cytosol | 3.1.1.5 | SEEM5278_RS46070 | -
Lysophospholipase L2 (2-acylglycerophosphotidate, n-C16:0) | 2-hexadecanoyl-sn-glycerol 3-phosphate + Water => Glycerol 3-phosphate + 2 proton + Hexadecanoate (n-C16:0) | cytosol | 3.1.1.5 | SEEM5278_RS46070 | -
Lysophospholipase L2 (2-acylglycerophosphotidate, n-C16:1) | 2-hexadec-9-enoyl-sn-glycerol 3-phosphate + Water => Glycerol 3-phosphate + 2 proton + Hexadecenoate (n-C16:1) | cytosol | 3.1.1.5 | SEEM5278_RS46070 | -
Lysophospholipase L2 (2-acylglycerophosphotidate, n-C18:0) | 2-octadecanoyl-sn-glycerol 3-phosphate + Water => Glycerol 3-phosphate + 2 proton + octadecanoate (n-C18:0) | cytosol | 3.1.1.5 | SEEM5278_RS46070 | -
Lysophospholipase L2 (2-acylglycerophosphotidate, n-C18:1) | 2-octadec-11-enoyl-sn-glycerol 3-phosphate + Water => Glycerol 3-phosphate + 2 proton + octadecenoate (n-C18:1) | cytosol | 3.1.1.5 | SEEM5278_RS46070 | -
Lysophospholipase L2 (2-acylglycerophosphoethanolamine, n-C12:0) | 2-Acyl-sn-glycero-3-phosphoethanolamine (n-C12:0) + Water => laurate + sn-Glycero-3-phosphoethanolamine + proton | cytosol | 3.1.1.5 | SEEM5278_RS46070 | -
Lysophospholipase L2 (2-acylglycerophosphoethanolamine, n-C14:0) | 2-Acyl-sn-glycero-3-phosphoethanolamine (n-C14:0) + Water => sn-Glycero-3-phosphoethanolamine + proton + tetradecanoate (n-C14:0) | cytosol | 3.1.1.5 | SEEM5278_RS46070 | -
Lysophospholipase L2 (2-acylglycerophosphoethanolamine, n-C14:1) | 2-Acyl-sn-glycero-3-phosphoethanolamine (n-C14:1) + Water => sn-Glycero-3-phosphoethanolamine + proton + tetradecenoate (n-C14:1) | cytosol | 3.1.1.5 | SEEM5278_RS46070 | -
Lysophospholipase L2 (2-acylglycerophosphoethanolamine, n-C16:0) | 2-Acyl-sn-glycero-3-phosphoethanolamine (n-C16:0) + Water => sn-Glycero-3-phosphoethanolamine + proton + Hexadecanoate (n-C16:0) | cytosol | 3.1.1.5 | SEEM5278_RS46070 | -
Lysophospholipase L2 (2-acylglycerophosphoethanolamine, n-C16:1) | 2-Acyl-sn-glycero-3-phosphoethanolamine (n-C16:1) + Water => sn-Glycero-3-phosphoethanolamine + proton + Hexadecenoate (n-C16:1) | cytosol | 3.1.1.5 | SEEM5278_RS46070 | -
Lysophospholipase L2 (2-acylglycerophosphoethanolamine, n-C18:0) | 2-Acyl-sn-glycero-3-phosphoethanolamine (n-C18:0) + Water => sn-Glycero-3-phosphoethanolamine + proton + octadecanoate (n-C18:0) | cytosol | 3.1.1.5 | SEEM5278_RS46070 | -
Lysophospholipase L2 (2-acylglycerophosphoethanolamine, n-C18:1) | 2-Acyl-sn-glycero-3-phosphoethanolamine (n-C18:1) + Water => sn-Glycero-3-phosphoethanolamine + proton + octadecenoate (n-C18:1) | cytosol | 3.1.1.5 | SEEM5278_RS46070 | -
Lysophospholipase L2 (2-acylglycerophosphoglycerol, n-C12:0) | 2-Acyl-sn-glycero-3-phosphoglycerol (n-C12:0) + Water => laurate + Glycerophosphoglycerol + proton | cytosol | 3.1.1.5 | SEEM5278_RS46070 | -
Lysophospholipase L2 (2-acylglycerophosphoglycerol, n-C14:0) | 2-Acyl-sn-glycero-3-phosphoglycerol (n-C14:0) + Water => Glycerophosphoglycerol + proton + tetradecanoate (n-C14:0) | cytosol | 3.1.1.5 | SEEM5278_RS46070 | -
Lysophospholipase L2 (2-acylglycerophosphoglycerol, n-C14:1) | 2-Acyl-sn-glycero-3-phosphoglycerol (n-C14:1) + Water => Glycerophosphoglycerol + proton + tetradecenoate (n-C14:1) | cytosol | 3.1.1.5 | SEEM5278_RS46070 | -
Lysophospholipase L2 (2-acylglycerophosphoglycerol, n-C16:0) | 2-Acyl-sn-glycero-3-phosphoglycerol (n-C16:0) + Water => Glycerophosphoglycerol + proton + Hexadecanoate (n-C16:0) | cytosol | 3.1.1.5 | SEEM5278_RS46070 | -
Lysophospholipase L2 (2-acylglycerophosphoglycerol, n-C16:1) | 2-Acyl-sn-glycero-3-phosphoglycerol (n-C16:1) + Water => Glycerophosphoglycerol + proton + Hexadecenoate (n-C16:1) | cytosol | 3.1.1.5 | SEEM5278_RS46070 | -
Lysophospholipase L2 (2-acylglycerophosphoglycerol, n-C18:0) | 2-Acyl-sn-glycero-3-phosphoglycerol (n-C18:0) + Water => Glycerophosphoglycerol + proton + octadecanoate (n-C18:0) | cytosol | 3.1.1.5 | SEEM5278_RS46070 | -
Lysophospholipase L2 (2-acylglycerophosphoglycerol, n-C18:1) | 2-Acyl-sn-glycero-3-phosphoglycerol (n-C18:1) + Water => Glycerophosphoglycerol + proton + octadecenoate (n-C18:1) | cytosol | 3.1.1.5 | SEEM5278_RS46070 | -
Phosphatidylserine syntase (n-C12:0) | CDP-1,2-didodecanoylglycerol + L-serine => CMP + proton + phosphatidylserine (didodecanoyl, n-C12:0) | cytosol | 2.7.8.8 | SEEM5278_RS32275 | -
Phosphatidylserine decarboxylase (n-C12:0) | proton + phosphatidylserine (didodecanoyl, n-C12:0) => Carbon dioxide + phosphatidylethanolamine (didodecanoyl, n-C12:0) | cytosol | 4.1.1.65 | SEEM5278_RS45095 | -
Phosphatidylserine syntase (n-C14:0) | CDP-1,2-ditetradecanoylglycerol + L-serine => CMP + proton + phosphatidylserine (ditetradecanoyl, n-C14:0) | cytosol | 2.7.8.8 | SEEM5278_RS32275 | -
Phosphatidylserine decarboxylase (n-C14:0) | proton + phosphatidylserine (ditetradecanoyl, n-C14:0) => Carbon dioxide + phosphatidylethanolamine (ditetradecanoyl, n-C14:0) | cytosol | 4.1.1.65 | SEEM5278_RS45095 | -
Phosphatidylserine syntase (n-C14:1) | CDP-1,2-ditetradec-7-enoylglycerol + L-serine => CMP + proton + phosphatidylserine (ditetradec-7-enoyl, n-C14:1) | cytosol | 2.7.8.8 | SEEM5278_RS32275 | -
Phosphatidylserine decarboxylase (n-C14:1) | proton + phosphatidylserine (ditetradec-7-enoyl, n-C14:1) => Carbon dioxide + phosphatidylethanolamine (ditetradec-7-enoyl, n-C14:1) | cytosol | 4.1.1.65 | SEEM5278_RS45095 | -
Phosphatidylserine syntase (n-C16:0) | CDP-1,2-dihexadecanoylglycerol + L-serine => CMP + proton + phosphatidylserine (dihexadecanoyl, n-C16:0) | cytosol | 2.7.8.8 | SEEM5278_RS32275 | -
Phosphatidylserine decarboxylase (n-C16:0) | proton + phosphatidylserine (dihexadecanoyl, n-C16:0) => Carbon dioxide + phosphatidylethanolamine (dihexadecanoyl, n-C16:0) | cytosol | 4.1.1.65 | SEEM5278_RS45095 | -
Phosphatidylserine syntase (n-C16:1) | CDP-1,2-dihexadec-9-enoylglycerol + L-serine => CMP + proton + phosphatidylserine (dihexadec-9-enoyl, n-C16:1) | cytosol | 2.7.8.8 | SEEM5278_RS32275 | -
Phosphatidylserine decarboxylase (n-C16:1) | proton + phosphatidylserine (dihexadec-9-enoyl, n-C16:1) => Carbon dioxide + phosphatidylethanolamine (dihexadec-9enoyl, n-C16:1) | cytosol | 4.1.1.65 | SEEM5278_RS45095 | -
Phosphatidylserine syntase (n-C18:1) | CDP-1,2-dioctadec-11-enoylglycerol + L-serine => CMP + proton + phosphatidylserine (dioctadec-11-enoyl, n-C18:1) | cytosol | 2.7.8.8 | SEEM5278_RS32275 | -
Phosphatidylserine decarboxylase (n-C18:1) | proton + phosphatidylserine (dioctadec-11-enoyl, n-C18:1) => Carbon dioxide + phosphatidylethanolamine (dioctadec-11-enoyl, n-C18:1) | cytosol | 4.1.1.65 | SEEM5278_RS45095 | -
anteisopentadecanoyl-CDPdiacylglycerol-serine O-phosphatidyltransferase | CDP-1,2-dianteisopentadecanoylglycerol (12-methyl-tetradecanoyl, anteiso-C15) + L-serine => CMP + proton + Phosphatidylserine (12-methyl-tetradecanoyl, anteiso-C15) | cytosol | 2.7.8.8 | SEEM5278_RS32275 | -
anteisopentadecanoyl-phosphatidylserine decarboxylase | proton + Phosphatidylserine (12-methyl-tetradecanoyl, anteiso-C15) => Carbon dioxide + Phosphatidylethanolamine (12-methyl-tetradecanoyl, anteiso-C15) | cytosol | 4.1.1.65 | SEEM5278_RS45095 | -
isotetradecanoyl-CDPdiacylglycerol-serine O-phosphatidyltransferase | CDP-1,2-diisotetradecanoylglycerol (12-methyl-tridecanoyl, iso-C14) + L-serine => CMP + proton + Phosphatidylserine (12-methyl-tridecanoyl, iso-C14) | cytosol | 2.7.8.8 | SEEM5278_RS32275 | -
isotetradecanoyl-phosphatidylserine decarboxylase | proton + Phosphatidylserine (12-methyl-tridecanoyl, iso-C14) => Carbon dioxide + Phosphatidylethanolamine (12-methyl-tridecanoyl, iso-C14) | cytosol | 4.1.1.65 | SEEM5278_RS45095 | -
isopentadecanoyl-CDPdiacylglycerol-serine O-phosphatidyltransferase | CDP-1,2-diisopentadecanoylglycerol (13-methyl-tetradecanoyl, iso-C15) + L-serine => CMP + proton + Phosphatidylserine (13-methyl-tetradecanoyl, iso-C15) | cytosol | 2.7.8.8 | SEEM5278_RS32275 | -
isopentadecanoyl-phosphatidylserine decarboxylase | proton + Phosphatidylserine (13-methyl-tetradecanoyl, iso-C15) => Carbon dioxide + Phosphatidylethanolamine (13-methyl-tetradecanoyl, iso-C15) | cytosol | 4.1.1.65 | SEEM5278_RS45095 | -
isohexadecanoyl-CDPdiacylglycerol-serine O-phosphatidyltransferase | CDP-1,2-diisohexadecanoylglycerol (14-methyl-pentadecanoyl, iso-C16) + L-serine => CMP + proton + Phosphatidylserine (14-methyl-pentadecanoyl, iso-C16) | cytosol | 2.7.8.8 | SEEM5278_RS32275 | -
isohexadecanoyl-phosphatidylserine decarboxylase | proton + Phosphatidylserine (14-methyl-pentadecanoyl, iso-C16) => Carbon dioxide + Phosphatidylethanolamine (14-methyl-pentadecanoyl, iso-C16) | cytosol | 4.1.1.65 | SEEM5278_RS45095 | -

Subsystem: Glycerophospholipid metabolism